pcSecPichia_NG (edkerk/pcSecYeastSpecies): Reactions with no subsystem (part 52 of 116)
Organism: Komagataella phaffii GS115
18053 reactions and 849 genes.

10121. ALCD25xi_no_2_fwd_complex_formation
   PAS_chr3_1028_folding => ALCD25xi_no_2_fwd_complex  (cytoplasm)

10122. ALCD25xim_no_1_fwd_complex_formation
   PAS_chr2-1_0472_folding => ALCD25xim_no_1_fwd_complex  (cytoplasm)

10123. ALCD25yi_no_1_fwd_complex_formation
   PAS_chr4_0576_folding => ALCD25yi_no_1_fwd_complex  (cytoplasm)

10124. ALCD26xi_no_1_fwd_complex_formation
   PAS_chr2-1_0472_folding => ALCD26xi_no_1_fwd_complex  (cytoplasm)

10125. ALCD26xi_no_2_fwd_complex_formation
   PAS_chr3_1028_folding => ALCD26xi_no_2_fwd_complex  (cytoplasm)

10126. ALCD26xim_no_1_fwd_complex_formation
   PAS_chr2-1_0472_folding => ALCD26xim_no_1_fwd_complex  (cytoplasm)

10127. MI13456PKn_no_1_fwd_complex_formation
   PAS_chr3_0630_folding => MI13456PKn_no_1_fwd_complex  (cytoplasm)

10128. PI35BP5P_PP_no_2_fwd_complex_formation
   PAS_chr2-1_0178_folding => PI35BP5P_PP_no_2_fwd_complex  (cytoplasm)

10129. PIN4Kn_PP_no_1_fwd_complex_formation
   PAS_chr1-4_0380_folding => PIN4Kn_PP_no_1_fwd_complex  (cytoplasm)

10130. PMI12346PS_no_1_fwd_complex_formation
   PAS_chr1-4_0293_folding => PMI12346PS_no_1_fwd_complex  (cytoplasm)

10131. PMI1346PS_no_1_fwd_complex_formation
   PAS_chr1-4_0293_folding => PMI1346PS_no_1_fwd_complex  (cytoplasm)

10132. PYRDC2_no_1_fwd_complex_formation
   PAS_chr3_0188_folding => PYRDC2_no_1_fwd_complex  (cytoplasm)

10133. THZPSN1_PP_no_1_fwd_complex_formation
   PAS_chr3_0648_folding => THZPSN1_PP_no_1_fwd_complex  (cytoplasm)

10134. THZPSN2_PP_no_1_fwd_complex_formation
   PAS_chr3_0648_folding => THZPSN2_PP_no_1_fwd_complex  (cytoplasm)

10135. 2DOXG6PP_no_1_fwd_complex_formation
   PAS_chr2-1_0016_folding => 2DOXG6PP_no_1_fwd_complex  (cytoplasm)

10136. THIORDXp_no_2_fwd_complex_formation
   PAS_chr1-4_0659_folding => THIORDXp_no_2_fwd_complex  (cytoplasm)

10137. THIORDXp_no_2_rvs_complex_formation
   PAS_chr1-4_0659_folding => THIORDXp_no_2_rvs_complex  (cytoplasm)

10138. 3SALACBOXL_no_1_fwd_complex_formation
   PAS_chr3_0965_folding => 3SALACBOXL_no_1_fwd_complex  (cytoplasm)

10139. 3SALACBOXL_no_2_fwd_complex_formation
   PAS_chr2-1_0343_folding => 3SALACBOXL_no_2_fwd_complex  (cytoplasm)

10140. 3SALATAi_no_2_fwd_complex_formation
   PAS_chr4_0974_folding => 3SALATAi_no_2_fwd_complex  (cytoplasm)

10141. AASAD3_no_1_fwd_complex_formation
   PAS_chr1-4_0153_folding => AASAD3_no_1_fwd_complex  (cytoplasm)

10142. ACACT2rx_no_1_fwd_complex_formation
   PAS_chr2-2_0267_folding => ACACT2rx_no_1_fwd_complex  (cytoplasm)

10143. ACACT3rx_no_2_fwd_complex_formation
   PAS_chr1-3_0016_folding => ACACT3rx_no_2_fwd_complex  (cytoplasm)

10144. ACOAH_no_1_fwd_complex_formation
   PAS_chr3_0253_folding => ACOAH_no_1_fwd_complex  (cytoplasm)

10145. AHSERL2_no_1_fwd_complex_formation
   PAS_chr4_0330_folding => AHSERL2_no_1_fwd_complex  (cytoplasm)

10146. ALDD2x_no_1_fwd_complex_formation
   PAS_chr2-1_0453_folding => ALDD2x_no_1_fwd_complex  (cytoplasm)

10147. ALKP_no_1_fwd_complex_formation
   PAS_chr2-2_0034_folding => ALKP_no_1_fwd_complex  (cytoplasm)

10148. AMPTASECG_no_1_fwd_complex_formation
   PAS_chr3_0388_folding => AMPTASECG_no_1_fwd_complex  (cytoplasm)

10149. AMPTASECG_no_2_fwd_complex_formation
   PAS_chr2-1_0667_folding => AMPTASECG_no_2_fwd_complex  (cytoplasm)

10150. AMPTASECG_no_3_fwd_complex_formation
   PAS_chr2-2_0159_folding => AMPTASECG_no_3_fwd_complex  (cytoplasm)

10151. AMPTASECG_no_6_fwd_complex_formation
   PAS_chr2-1_0652_folding => AMPTASECG_no_6_fwd_complex  (cytoplasm)

10152. APAT2r_no_1_fwd_complex_formation
   PAS_chr2-1_0107_folding => APAT2r_no_1_fwd_complex  (cytoplasm)

10153. APAT2r_no_2_fwd_complex_formation
   PAS_chr4_0677_folding => APAT2r_no_2_fwd_complex  (cytoplasm)

10154. APRAUR_no_1_fwd_complex_formation
   PAS_chr3_0156_folding => APRAUR_no_1_fwd_complex  (cytoplasm)

10155. ASPO1_no_1_fwd_complex_formation
   PAS_chr3_0406_folding => ASPO1_no_1_fwd_complex  (cytoplasm)

10156. ASPO6_no_1_fwd_complex_formation
   PAS_chr3_0406_folding => ASPO6_no_1_fwd_complex  (cytoplasm)

10157. BPNT2_no_1_fwd_complex_formation
   PAS_chr2-1_0547_folding => BPNT2_no_1_fwd_complex  (cytoplasm)

10158. CYSO_no_1_fwd_complex_formation
   PAS_chr2-2_0322_folding => CYSO_no_1_fwd_complex  (cytoplasm)

10159. CYTDK1_no_1_fwd_complex_formation
   PAS_chr2-1_0770_folding => CYTDK1_no_1_fwd_complex  (cytoplasm)

10160. DALAOX_no_1_fwd_complex_formation
   PAS_chr3_0406_folding => DALAOX_no_1_fwd_complex  (cytoplasm)

10161. DHPPDA2_no_1_fwd_complex_formation
   PAS_chr1-3_0239_folding => DHPPDA2_no_1_fwd_complex  (cytoplasm)

10162. DHPS_no_1_fwd_complex_formation
   PAS_chr2-2_0302_folding => DHPS_no_1_fwd_complex  (cytoplasm)

10163. ECOAH1x_no_2_fwd_complex_formation
   PAS_chr4_0338_folding => ECOAH1x_no_2_fwd_complex  (cytoplasm)

10164. ECOAH2p_no_2_fwd_complex_formation
   PAS_chr4_0338_folding => ECOAH2p_no_2_fwd_complex  (cytoplasm)

10165. ECOAH3x_no_2_fwd_complex_formation
   PAS_chr4_0338_folding => ECOAH3x_no_2_fwd_complex  (cytoplasm)

10166. FACOAL180_no_1_fwd_complex_formation
   PAS_chr2-1_0785_folding => FACOAL180_no_1_fwd_complex  (cytoplasm)

10167. FACOAL180_no_2_fwd_complex_formation
   PAS_chr4_0352_folding => FACOAL180_no_2_fwd_complex  (cytoplasm)

10168. FACOAL183_no_1_fwd_complex_formation
   PAS_chr2-1_0785_folding => FACOAL183_no_1_fwd_complex  (cytoplasm)

10169. FACOAL183_no_2_fwd_complex_formation
   PAS_chr4_0352_folding => FACOAL183_no_2_fwd_complex  (cytoplasm)

10170. FALDH2_no_1_fwd_complex_formation
   PAS_chr3_1028_folding => FALDH2_no_1_fwd_complex  (cytoplasm)

10171. FALGTHLs_no_1_fwd_complex_formation
   PAS_chr2-1_0313_folding => FALGTHLs_no_1_fwd_complex  (cytoplasm)

10172. FOLD3_no_1_fwd_complex_formation
   PAS_chr2-2_0302_folding => FOLD3_no_1_fwd_complex  (cytoplasm)

10173. GLUSy_no_1_fwd_complex_formation
   PAS_chr3_1024_folding => GLUSy_no_1_fwd_complex  (cytoplasm)

10174. GLYTRSm_no_1_fwd_complex_formation
   PAS_chr3_0376_folding => GLYTRSm_no_1_fwd_complex  (cytoplasm)

10175. GNK_no_1_fwd_complex_formation
   PAS_chr1-4_0669_folding => GNK_no_1_fwd_complex  (cytoplasm)

10176. GUACYC_no_1_fwd_complex_formation
   PAS_chr4_0356_folding => GUACYC_no_1_fwd_complex  (cytoplasm)

10177. HACD1x_no_2_fwd_complex_formation
   PAS_chr4_0988_folding => HACD1x_no_2_fwd_complex  (cytoplasm)

10178. HACD2x_no_2_fwd_complex_formation
   PAS_chr4_0988_folding => HACD2x_no_2_fwd_complex  (cytoplasm)

10179. HACD3x_no_2_fwd_complex_formation
   PAS_chr4_0988_folding => HACD3x_no_2_fwd_complex  (cytoplasm)

10180. HACDp20_no_2_fwd_complex_formation
   PAS_chr4_0988_folding => HACDp20_no_2_fwd_complex  (cytoplasm)

10181. HACDp22_no_2_fwd_complex_formation
   PAS_chr4_0988_folding => HACDp22_no_2_fwd_complex  (cytoplasm)

10182. HACDp24_no_2_fwd_complex_formation
   PAS_chr4_0988_folding => HACDp24_no_2_fwd_complex  (cytoplasm)

10183. HXAND_no_1_fwd_complex_formation
   PAS_chr2-2_0112_folding => HXAND_no_1_fwd_complex  (cytoplasm)

10184. LFORKYNHYD_no_1_fwd_complex_formation
   PAS_chr3_1194_folding => LFORKYNHYD_no_1_fwd_complex  (cytoplasm)

10185. LTA4H_no_1_fwd_complex_formation
   PAS_chr2-1_0487_folding => LTA4H_no_1_fwd_complex  (cytoplasm)

10186. MAN1PT2_no_1_fwd_complex_formation
   PAS_chr2-1_0093_folding => MAN1PT2_no_1_fwd_complex  (cytoplasm)

10187. MAN1PT2_no_1_rvs_complex_formation
   PAS_chr2-1_0093_folding => MAN1PT2_no_1_rvs_complex  (cytoplasm)

10188. MAN1PT2_no_2_fwd_complex_formation
   PAS_chr3_0870_folding => MAN1PT2_no_2_fwd_complex  (cytoplasm)

10189. MAN1PT2_no_2_rvs_complex_formation
   PAS_chr3_0870_folding => MAN1PT2_no_2_rvs_complex  (cytoplasm)

10190. MCITD_no_1_fwd_complex_formation
   PAS_chr3_0510_folding => MCITD_no_1_fwd_complex  (cytoplasm)

10191. MI13PP_no_1_fwd_complex_formation
   PAS_chr3_0354_folding => MI13PP_no_1_fwd_complex  (cytoplasm)

10192. MI145P6Kc_no_1_fwd_complex_formation
   PAS_chr1-4_0293_folding => MI145P6Kc_no_1_fwd_complex  (cytoplasm)

10193. MI145PP_no_1_fwd_complex_formation
   PAS_chr2-1_0178_folding => MI145PP_no_1_fwd_complex  (cytoplasm)

10194. MI145PP_no_2_fwd_complex_formation
   PAS_chr2-1_0178_folding => MI145PP_no_2_fwd_complex  (cytoplasm)

10195. MI145PP_no_3_fwd_complex_formation
   PAS_chr2-1_0424_folding => MI145PP_no_3_fwd_complex  (cytoplasm)

10196. MI145PP_no_4_fwd_complex_formation
   PAS_chr3_0281_folding => MI145PP_no_4_fwd_complex  (cytoplasm)

10197. MI14PP_no_1_fwd_complex_formation
   PAS_chr2-1_0178_folding => MI14PP_no_1_fwd_complex  (cytoplasm)

10198. MI14PP_no_1_rvs_complex_formation
   PAS_chr2-1_0178_folding => MI14PP_no_1_rvs_complex  (cytoplasm)

10199. MI14PP_no_2_fwd_complex_formation
   PAS_chr2-1_0178_folding => MI14PP_no_2_fwd_complex  (cytoplasm)

10200. MI14PP_no_2_rvs_complex_formation
   PAS_chr2-1_0178_folding => MI14PP_no_2_rvs_complex  (cytoplasm)

10201. MI14PP_no_3_fwd_complex_formation
   PAS_chr2-1_0424_folding => MI14PP_no_3_fwd_complex  (cytoplasm)

10202. MI14PP_no_3_rvs_complex_formation
   PAS_chr2-1_0424_folding => MI14PP_no_3_rvs_complex  (cytoplasm)

10203. MI14PP_no_4_fwd_complex_formation
   PAS_chr3_0281_folding => MI14PP_no_4_fwd_complex  (cytoplasm)

10204. MI14PP_no_4_rvs_complex_formation
   PAS_chr3_0281_folding => MI14PP_no_4_rvs_complex  (cytoplasm)

10205. MI3PP_no_1_fwd_complex_formation
   PAS_chr4_0730_folding => MI3PP_no_1_fwd_complex  (cytoplasm)

10206. MI4PP_no_1_fwd_complex_formation
   PAS_chr2-1_0178_folding => MI4PP_no_1_fwd_complex  (cytoplasm)

10207. MI4PP_no_1_rvs_complex_formation
   PAS_chr2-1_0178_folding => MI4PP_no_1_rvs_complex  (cytoplasm)

10208. MI4PP_no_2_fwd_complex_formation
   PAS_chr2-1_0178_folding => MI4PP_no_2_fwd_complex  (cytoplasm)

10209. MI4PP_no_2_rvs_complex_formation
   PAS_chr2-1_0178_folding => MI4PP_no_2_rvs_complex  (cytoplasm)

10210. MI4PP_no_3_fwd_complex_formation
   PAS_chr2-1_0424_folding => MI4PP_no_3_fwd_complex  (cytoplasm)

10211. MI4PP_no_3_rvs_complex_formation
   PAS_chr2-1_0424_folding => MI4PP_no_3_rvs_complex  (cytoplasm)

10212. MMTSAO_no_1_fwd_complex_formation
   PAS_chr4_0470_folding => MMTSAO_no_1_fwd_complex  (cytoplasm)

10213. NICRNS_no_1_fwd_complex_formation
   PAS_chr4_0912_folding => NICRNS_no_1_fwd_complex  (cytoplasm)

10214. NODOx_no_1_fwd_complex_formation
   PAS_chr1-4_0188_folding => NODOx_no_1_fwd_complex  (cytoplasm)

10215. NODOx_no_1_rvs_complex_formation
   PAS_chr1-4_0188_folding => NODOx_no_1_rvs_complex  (cytoplasm)

10216. NTP1_no_1_fwd_complex_formation
   PAS_chr3_0342_folding => NTP1_no_1_fwd_complex  (cytoplasm)

10217. NTP1_no_2_fwd_complex_formation
   PAS_chr1-3_0195_folding => NTP1_no_2_fwd_complex  (cytoplasm)

10218. NTP1_no_8_fwd_complex_formation
   PAS_chr1-1_0299_folding => NTP1_no_8_fwd_complex  (cytoplasm)

10219. NTP1_no_11_fwd_complex_formation
   PAS_chr1-4_0519_folding => NTP1_no_11_fwd_complex  (cytoplasm)

10220. NTP1_no_12_fwd_complex_formation
   PAS_chr2-1_0011_folding => NTP1_no_12_fwd_complex  (cytoplasm)

10221. NTP1_no_16_fwd_complex_formation
   PAS_chr2-1_0710_folding => NTP1_no_16_fwd_complex  (cytoplasm)

10222. NTP1_no_18_fwd_complex_formation
   PAS_chr3_0342_folding => NTP1_no_18_fwd_complex  (cytoplasm)

10223. NTP1_no_19_fwd_complex_formation
   PAS_chr3_0731_folding => NTP1_no_19_fwd_complex  (cytoplasm)

10224. NTP1_no_20_fwd_complex_formation
   PAS_chr3_0881_folding => NTP1_no_20_fwd_complex  (cytoplasm)

10225. NTP1_no_21_fwd_complex_formation
   PAS_chr3_0918_folding => NTP1_no_21_fwd_complex  (cytoplasm)

10226. NTP1_no_22_fwd_complex_formation
   PAS_chr3_1006_folding => NTP1_no_22_fwd_complex  (cytoplasm)

10227. NTP1_no_23_fwd_complex_formation
   PAS_chr3_1091_folding => NTP1_no_23_fwd_complex  (cytoplasm)

10228. NTP1_no_24_fwd_complex_formation
   PAS_chr4_0736_folding + PAS_chr4_0731_folding + PAS_chr4_0226_folding + PAS_chr4_0300_folding + PAS_chr4_0387_folding => NTP1_no_24_fwd_complex  (cytoplasm)

10229. NTP1er_no_2_fwd_complex_formation
   PAS_chr3_0230_folding => NTP1er_no_2_fwd_complex  (cytoplasm)

10230. NTP3v_no_1_fwd_complex_formation
   PAS_chr1-4_0644_folding => NTP3v_no_1_fwd_complex  (cytoplasm)

10231. NTPP1_no_1_fwd_complex_formation
   PAS_chr3_1255_folding => NTPP1_no_1_fwd_complex  (cytoplasm)

10232. OPAHir_no_1_fwd_complex_formation
   PAS_chr2-2_0423_folding => OPAHir_no_1_fwd_complex  (cytoplasm)

10233. PIPLC_no_1_fwd_complex_formation
   PAS_chr4_0907_folding => PIPLC_no_1_fwd_complex  (cytoplasm)

10234. PPNCL3_no_1_fwd_complex_formation
   PAS_chr2-2_0204_folding => PPNCL3_no_1_fwd_complex  (cytoplasm)

10235. SBTPD_no_1_fwd_complex_formation
   PAS_chr1-1_0490_folding => SBTPD_no_1_fwd_complex  (cytoplasm)

10236. SBTPD_no_1_rvs_complex_formation
   PAS_chr1-1_0490_folding => SBTPD_no_1_rvs_complex  (cytoplasm)

10237. SPODM_no_1_fwd_complex_formation
   PAS_chr4_0786_folding => SPODM_no_1_fwd_complex  (cytoplasm)

10238. TRPS2_no_1_fwd_complex_formation
   PAS_chr3_0634_folding => TRPS2_no_1_fwd_complex  (cytoplasm)

10239. TRPS2_no_2_fwd_complex_formation
   PAS_chr2-1_0679_folding => TRPS2_no_2_fwd_complex  (cytoplasm)

10240. TRPS3r_no_1_fwd_complex_formation
   PAS_chr3_0634_folding => TRPS3r_no_1_fwd_complex  (cytoplasm)

10241. TRPS3r_no_1_rvs_complex_formation
   PAS_chr3_0634_folding => TRPS3r_no_1_rvs_complex  (cytoplasm)

10242. TRPS3r_no_2_fwd_complex_formation
   PAS_chr2-1_0679_folding => TRPS3r_no_2_fwd_complex  (cytoplasm)

10243. TRPS3r_no_2_rvs_complex_formation
   PAS_chr2-1_0679_folding => TRPS3r_no_2_rvs_complex  (cytoplasm)

10244. VPAMT_no_1_fwd_complex_formation
   PAS_chr1-4_0579_folding => VPAMT_no_1_fwd_complex  (cytoplasm)

10245. VPAMT_no_1_rvs_complex_formation
   PAS_chr1-4_0579_folding => VPAMT_no_1_rvs_complex  (cytoplasm)

10246. XAND_no_1_fwd_complex_formation
   PAS_chr2-2_0112_folding => XAND_no_1_fwd_complex  (cytoplasm)

10247. XAO2_no_1_fwd_complex_formation
   PAS_chr2-2_0112_folding => XAO2_no_1_fwd_complex  (cytoplasm)

10248. ABTDG_no_1_fwd_complex_formation
   PAS_chr2-1_0775_folding => ABTDG_no_1_fwd_complex  (cytoplasm)

10249. GLNFRDOX_no_1_fwd_complex_formation
   PAS_chr3_1024_folding => GLNFRDOX_no_1_fwd_complex  (cytoplasm)

10250. ICLx_no_1_fwd_complex_formation
   PAS_chr1-4_0338_folding => ICLx_no_1_fwd_complex  (cytoplasm)

10251. CYSTH2SS_no_1_fwd_complex_formation
   PAS_chr2-2_0137_folding => CYSTH2SS_no_1_fwd_complex  (cytoplasm)

10252. FOLR_no_1_fwd_complex_formation
   PAS_chr1-4_0697_folding => FOLR_no_1_fwd_complex  (cytoplasm)

10253. E3MMALOR_no_1_fwd_complex_formation
   PAS_chr3_0039_folding => E3MMALOR_no_1_fwd_complex  (cytoplasm)

10254. HISTD_no_1_fwd_complex_formation
   PAS_chr1-4_0160_folding => HISTD_no_1_fwd_complex  (cytoplasm)

10255. PCH_no_1_fwd_complex_formation
   PAS_chr4_0700_folding => PCH_no_1_fwd_complex  (cytoplasm)

10256. PGH_no_1_fwd_complex_formation
   PAS_chr4_0700_folding => PGH_no_1_fwd_complex  (cytoplasm)

10257. PETH_no_1_fwd_complex_formation
   PAS_chr3_0646_folding => PETH_no_1_fwd_complex  (cytoplasm)

10258. PEH_no_1_fwd_complex_formation
   PAS_chr4_0700_folding => PEH_no_1_fwd_complex  (cytoplasm)

10259. FOLR2m_no_1_fwd_complex_formation
   PAS_chr1-4_0697_folding => FOLR2m_no_1_fwd_complex  (cytoplasm)

10260. FOLR2m_no_1_rvs_complex_formation
   PAS_chr1-4_0697_folding => FOLR2m_no_1_rvs_complex  (cytoplasm)

10261. NARGNHOX_no_1_fwd_complex_formation
   PAS_chr3_0366_folding => NARGNHOX_no_1_fwd_complex  (cytoplasm)

10262. ECOAH9p_no_1_fwd_complex_formation
   PAS_chr4_0338_folding => ECOAH9p_no_1_fwd_complex  (cytoplasm)

10263. ECOAH10p_no_1_fwd_complex_formation
   PAS_chr4_0338_folding => ECOAH10p_no_1_fwd_complex  (cytoplasm)

10264. ECOAH12p_no_1_fwd_complex_formation
   PAS_chr4_0338_folding => ECOAH12p_no_1_fwd_complex  (cytoplasm)

10265. SBTK6_no_1_fwd_complex_formation
   PAS_chr3_1192_folding => SBTK6_no_1_fwd_complex  (cytoplasm)

10266. SBTK6_no_2_fwd_complex_formation
   PAS_chr4_0624_folding => SBTK6_no_2_fwd_complex  (cytoplasm)

10267. SBTK6_no_3_fwd_complex_formation
   PAS_chr1-4_0447_folding => SBTK6_no_3_fwd_complex  (cytoplasm)

10268. SBTK6_no_4_fwd_complex_formation
   PAS_chr1-4_0561_folding => SBTK6_no_4_fwd_complex  (cytoplasm)

10269. HISTD1_no_1_fwd_complex_formation
   PAS_chr1-4_0160_folding => HISTD1_no_1_fwd_complex  (cytoplasm)

10270. RNAUUM_no_1_fwd_complex_formation
   PAS_chr2-1_0777_folding => RNAUUM_no_1_fwd_complex  (cytoplasm)

10271. RNAUUM_no_1_rvs_complex_formation
   PAS_chr2-1_0777_folding => RNAUUM_no_1_rvs_complex  (cytoplasm)

10272. TRNAPSURI_no_3_fwd_complex_formation
   PAS_chr2-1_0067_folding => TRNAPSURI_no_3_fwd_complex  (cytoplasm)

10273. TRNAPSURI_no_3_rvs_complex_formation
   PAS_chr2-1_0067_folding => TRNAPSURI_no_3_rvs_complex  (cytoplasm)

10274. TRNAPSURIm_no_1_fwd_complex_formation
   PAS_chr2-1_0777_folding => TRNAPSURIm_no_1_fwd_complex  (cytoplasm)

10275. TRNAPSURIm_no_1_rvs_complex_formation
   PAS_chr2-1_0777_folding => TRNAPSURIm_no_1_rvs_complex  (cytoplasm)

10276. 4NPHPP_no_1_fwd_complex_formation
   PAS_chr2-2_0034_folding => 4NPHPP_no_1_fwd_complex  (cytoplasm)

10277. ARDENDR_no_1_fwd_complex_formation
   PAS_chr3_0014_folding => ARDENDR_no_1_fwd_complex  (cytoplasm)

10278. ARDENDR_no_2_fwd_complex_formation
   PAS_chr3_0446_folding => ARDENDR_no_2_fwd_complex  (cytoplasm)

10279. ARDENDR_no_3_fwd_complex_formation
   PAS_chr3_0447_folding => ARDENDR_no_3_fwd_complex  (cytoplasm)

10280. ARDENDR_no_4_fwd_complex_formation
   PAS_chr3_0448_folding => ARDENDR_no_4_fwd_complex  (cytoplasm)

10281. ARDENDR_no_5_fwd_complex_formation
   PAS_chr3_0449_folding => ARDENDR_no_5_fwd_complex  (cytoplasm)

10282. ARDENDR_no_6_fwd_complex_formation
   PAS_chr4_0336_folding => ARDENDR_no_6_fwd_complex  (cytoplasm)

10283. ARGTRNATR_no_1_fwd_complex_formation
   PAS_chr4_0401_folding => ARGTRNATR_no_1_fwd_complex  (cytoplasm)

10284. 4HTHBDH_no_1_fwd_complex_formation
   PAS_chr1-4_0110_folding => 4HTHBDH_no_1_fwd_complex  (cytoplasm)

10285. 4HTHBDH_no_1_rvs_complex_formation
   PAS_chr1-4_0110_folding => 4HTHBDH_no_1_rvs_complex  (cytoplasm)

10286. UPPDC2_no_1_fwd_complex_formation
   PAS_chr3_0954_folding => UPPDC2_no_1_fwd_complex  (cytoplasm)

10287. BTNAPOCL_no_1_fwd_complex_formation
   PAS_chr3_0569_folding => BTNAPOCL_no_1_fwd_complex  (cytoplasm)

10288. DHDPP_no_1_fwd_complex_formation
   PAS_chr4_0818_folding => DHDPP_no_1_fwd_complex  (cytoplasm)

10289. DHDPP_no_2_fwd_complex_formation
   PAS_chr1-1_0424_folding => DHDPP_no_2_fwd_complex  (cytoplasm)

10290. 5HIURATEH_no_1_fwd_complex_formation
   PAS_chr1-4_0329_folding => 5HIURATEH_no_1_fwd_complex  (cytoplasm)

10291. MI3PS_no_1_fwd_complex_formation
   PAS_chr2-2_0113_folding => MI3PS_no_1_fwd_complex  (cytoplasm)

10292. DKMPPDb_no_1_fwd_complex_formation
   PAS_chr2-1_0422_folding => DKMPPDb_no_1_fwd_complex  (cytoplasm)

10293. DKMPPDa_no_1_fwd_complex_formation
   PAS_chr2-2_0446_folding => DKMPPDa_no_1_fwd_complex  (cytoplasm)

10294. SERSECTRSm_no_1_fwd_complex_formation
   PAS_chr1-4_0463_folding => SERSECTRSm_no_1_fwd_complex  (cytoplasm)

10295. APCADVS_no_1_fwd_complex_formation
   PAS_chr2-1_0885_folding => APCADVS_no_1_fwd_complex  (cytoplasm)

10296. SLD_no_1_fwd_complex_formation
   PAS_chr2-1_0360_folding => SLD_no_1_fwd_complex  (cytoplasm)

10297. SLD_no_1_rvs_complex_formation
   PAS_chr2-1_0360_folding => SLD_no_1_rvs_complex  (cytoplasm)

10298. 16MANASE_no_1_fwd_complex_formation
   PAS_chr4_0790_folding => 16MANASE_no_1_fwd_complex  (cytoplasm)

10299. 16MANASE_no_1_rvs_complex_formation
   PAS_chr4_0790_folding => 16MANASE_no_1_rvs_complex  (cytoplasm)

10300. 34HPPOR_no_1_fwd_complex_formation
   PAS_chr4_0335_folding => 34HPPOR_no_1_fwd_complex  (cytoplasm)

10301. FLDO_no_1_fwd_complex_formation
   PAS_chr3_0377_folding => FLDO_no_1_fwd_complex  (cytoplasm)

10302. FLDO_no_2_fwd_complex_formation
   PAS_chr1-4_0139_folding => FLDO_no_2_fwd_complex  (cytoplasm)

10303. FTHFCLm_no_1_fwd_complex_formation
   PAS_chr4_0247_folding => FTHFCLm_no_1_fwd_complex  (cytoplasm)

10304. NTP3_no_1_fwd_complex_formation
   PAS_chr1-4_0015_folding => NTP3_no_1_fwd_complex  (cytoplasm)

10305. RNA_no_3_fwd_complex_formation
   PAS_chr2-1_0223_folding => RNA_no_3_fwd_complex  (cytoplasm)

10306. RNA_no_5_fwd_complex_formation
   PAS_chr2-2_0309_folding => RNA_no_5_fwd_complex  (cytoplasm)

10307. RNA_no_11_fwd_complex_formation
   PAS_chr4_0344_folding => RNA_no_11_fwd_complex  (cytoplasm)

10308. ACACT9p_no_1_fwd_complex_formation
   PAS_chr2-2_0267_folding => ACACT9p_no_1_fwd_complex  (cytoplasm)

10309. ACACT9p_no_3_fwd_complex_formation
   PAS_chr1-3_0016_folding => ACACT9p_no_3_fwd_complex  (cytoplasm)

10310. LGTHL_no_1_fwd_complex_formation
   PAS_chr4_0842_folding => LGTHL_no_1_fwd_complex  (cytoplasm)

10311. PDE1_no_2_fwd_complex_formation
   PAS_chr1-4_0566_folding => PDE1_no_2_fwd_complex  (cytoplasm)

10312. 13BGH_no_1_fwd_complex_formation
   PAS_chr1-4_0082_folding => 13BGH_no_1_fwd_complex  (cytoplasm)

10313. 3HAO_no_1_fwd_complex_formation
   PAS_chr2-2_0311_folding => 3HAO_no_1_fwd_complex  (cytoplasm)

10314. AATA_no_1_fwd_complex_formation
   PAS_chr1-4_0608_folding => AATA_no_1_fwd_complex  (cytoplasm)

10315. AATA_no_1_rvs_complex_formation
   PAS_chr1-4_0608_folding => AATA_no_1_rvs_complex  (cytoplasm)

10316. ABTA_no_1_fwd_complex_formation
   PAS_chr4_0677_folding => ABTA_no_1_fwd_complex  (cytoplasm)

10317. ABTA_no_2_fwd_complex_formation
   PAS_chr2-1_0107_folding => ABTA_no_2_fwd_complex  (cytoplasm)

10318. ABUTDm_no_2_fwd_complex_formation
   PAS_chr3_0987_folding => ABUTDm_no_2_fwd_complex  (cytoplasm)

10319. ABUTDm_no_3_fwd_complex_formation
   PAS_chr4_0043_folding => ABUTDm_no_3_fwd_complex  (cytoplasm)

10320. ABUTDm_no_4_fwd_complex_formation
   PAS_chr4_0470_folding => ABUTDm_no_4_fwd_complex  (cytoplasm)

10321. ACACT4p_no_1_fwd_complex_formation
   PAS_chr2-2_0267_folding => ACACT4p_no_1_fwd_complex  (cytoplasm)

10322. ACACT4p_no_3_fwd_complex_formation
   PAS_chr1-3_0016_folding => ACACT4p_no_3_fwd_complex  (cytoplasm)

10323. ACACT5p_no_1_fwd_complex_formation
   PAS_chr2-2_0267_folding => ACACT5p_no_1_fwd_complex  (cytoplasm)

10324. ACACT5p_no_3_fwd_complex_formation
   PAS_chr1-3_0016_folding => ACACT5p_no_3_fwd_complex  (cytoplasm)

10325. ACACT6p_no_1_fwd_complex_formation
   PAS_chr2-2_0267_folding => ACACT6p_no_1_fwd_complex  (cytoplasm)

10326. ACACT6p_no_3_fwd_complex_formation
   PAS_chr1-3_0016_folding => ACACT6p_no_3_fwd_complex  (cytoplasm)

10327. ACACT7p_no_1_fwd_complex_formation
   PAS_chr2-2_0267_folding => ACACT7p_no_1_fwd_complex  (cytoplasm)

10328. ACACT7p_no_3_fwd_complex_formation
   PAS_chr1-3_0016_folding => ACACT7p_no_3_fwd_complex  (cytoplasm)

10329. ACACT8p_no_1_fwd_complex_formation
   PAS_chr2-2_0267_folding => ACACT8p_no_1_fwd_complex  (cytoplasm)

10330. ACACT8p_no_3_fwd_complex_formation
   PAS_chr1-3_0016_folding => ACACT8p_no_3_fwd_complex  (cytoplasm)

10331. ACCOACr_no_1_fwd_complex_formation
   PAS_chr1-4_0249_folding => ACCOACr_no_1_fwd_complex  (cytoplasm)

10332. ACCOACr_no_1_rvs_complex_formation
   PAS_chr1-4_0249_folding => ACCOACr_no_1_rvs_complex  (cytoplasm)

10333. ACGAM6PS_no_1_fwd_complex_formation
   PAS_chr4_0060_folding => ACGAM6PS_no_1_fwd_complex  (cytoplasm)

10334. ACGAM6PS_no_1_rvs_complex_formation
   PAS_chr4_0060_folding => ACGAM6PS_no_1_rvs_complex  (cytoplasm)

10335. ACOATAm_no_4_fwd_complex_formation
   PAS_chr2-1_0224_folding => ACOATAm_no_4_fwd_complex  (cytoplasm)

10336. ACOATAm_no_4_rvs_complex_formation
   PAS_chr2-1_0224_folding => ACOATAm_no_4_rvs_complex  (cytoplasm)

10337. ACS_no_1_fwd_complex_formation
   PAS_chr3_0403_folding => ACS_no_1_fwd_complex  (cytoplasm)

10338. ACS_no_2_fwd_complex_formation
   PAS_chr2-1_0767_folding => ACS_no_2_fwd_complex  (cytoplasm)

10339. ADCL_no_1_fwd_complex_formation
   PAS_chr4_0940_folding => ADCL_no_1_fwd_complex  (cytoplasm)

10340. ADCS_no_1_fwd_complex_formation
   PAS_chr2-2_0075_folding => ADCS_no_1_fwd_complex  (cytoplasm)

10341. ADMDC_no_1_fwd_complex_formation
   PAS_chr2-1_0202_folding => ADMDC_no_1_fwd_complex  (cytoplasm)

10342. ADNCYC_no_1_fwd_complex_formation
   PAS_chr1-4_0566_folding => ADNCYC_no_1_fwd_complex  (cytoplasm)

10343. ADNCYC_no_2_fwd_complex_formation
   PAS_chr4_0356_folding => ADNCYC_no_2_fwd_complex  (cytoplasm)

10344. ADNK1_no_1_fwd_complex_formation
   PAS_chr2-2_0162_folding => ADNK1_no_1_fwd_complex  (cytoplasm)

10345. ADPT_no_1_fwd_complex_formation
   PAS_chr3_1138_folding => ADPT_no_1_fwd_complex  (cytoplasm)

10346. ADSK_no_1_fwd_complex_formation
   PAS_chr3_0667_folding => ADSK_no_1_fwd_complex  (cytoplasm)

10347. ADSL1r_no_1_fwd_complex_formation
   PAS_chr2-2_0329_folding => ADSL1r_no_1_fwd_complex  (cytoplasm)

10348. ADSL1r_no_1_rvs_complex_formation
   PAS_chr2-2_0329_folding => ADSL1r_no_1_rvs_complex  (cytoplasm)

10349. ADSL2r_no_1_fwd_complex_formation
   PAS_chr2-2_0329_folding => ADSL2r_no_1_fwd_complex  (cytoplasm)

10350. ADSL2r_no_1_rvs_complex_formation
   PAS_chr2-2_0329_folding => ADSL2r_no_1_rvs_complex  (cytoplasm)

10351. ADSS_no_1_fwd_complex_formation
   PAS_chr4_0613_folding => ADSS_no_1_fwd_complex  (cytoplasm)

10352. AHCi_no_1_fwd_complex_formation
   PAS_chr3_0890_folding => AHCi_no_1_fwd_complex  (cytoplasm)

10353. AICART_no_1_fwd_complex_formation
   PAS_chr2-1_0660_folding => AICART_no_1_fwd_complex  (cytoplasm)

10354. AICART_no_1_rvs_complex_formation
   PAS_chr2-1_0660_folding => AICART_no_1_rvs_complex  (cytoplasm)

10355. AIRCr_no_1_fwd_complex_formation
   PAS_chr3_0085_folding => AIRCr_no_1_fwd_complex  (cytoplasm)

10356. AIRCr_no_1_rvs_complex_formation
   PAS_chr3_0085_folding => AIRCr_no_1_rvs_complex  (cytoplasm)

10357. ALCD19y_no_1_fwd_complex_formation
   PAS_chr3_0744_folding => ALCD19y_no_1_fwd_complex  (cytoplasm)

10358. ALCD19y_no_2_fwd_complex_formation
   PAS_chr1-1_0360_folding => ALCD19y_no_2_fwd_complex  (cytoplasm)

10359. ALCD2x_no_1_fwd_complex_formation
   PAS_chr3_0006_folding => ALCD2x_no_1_fwd_complex  (cytoplasm)

10360. ALCD2x_no_1_rvs_complex_formation
   PAS_chr3_0006_folding => ALCD2x_no_1_rvs_complex  (cytoplasm)

10361. ALCD2x_no_2_fwd_complex_formation
   PAS_chr1-1_0357_folding => ALCD2x_no_2_fwd_complex  (cytoplasm)

10362. ALCD2x_no_2_rvs_complex_formation
   PAS_chr1-1_0357_folding => ALCD2x_no_2_rvs_complex  (cytoplasm)

10363. ALCD2x_no_3_fwd_complex_formation
   PAS_chr4_0576_folding => ALCD2x_no_3_fwd_complex  (cytoplasm)

10364. ALCD2x_no_3_rvs_complex_formation
   PAS_chr4_0576_folding => ALCD2x_no_3_rvs_complex  (cytoplasm)

10365. ALDD19x_no_1_fwd_complex_formation
   PAS_chr2-1_0453_folding => ALDD19x_no_1_fwd_complex  (cytoplasm)

10366. ALDD2xm_no_2_fwd_complex_formation
   PAS_chr3_0987_folding => ALDD2xm_no_2_fwd_complex  (cytoplasm)

10367. ALDD2xm_no_3_fwd_complex_formation
   PAS_chr4_0043_folding => ALDD2xm_no_3_fwd_complex  (cytoplasm)

10368. ALDD2xm_no_4_fwd_complex_formation
   PAS_chr4_0470_folding => ALDD2xm_no_4_fwd_complex  (cytoplasm)

10369. ALLTAHr_no_1_fwd_complex_formation
   PAS_chr2-1_0749_folding => ALLTAHr_no_1_fwd_complex  (cytoplasm)

10370. ALLTAHr_no_1_rvs_complex_formation
   PAS_chr2-1_0749_folding => ALLTAHr_no_1_rvs_complex  (cytoplasm)

10371. ALLTNr_no_1_fwd_complex_formation
   PAS_chr1-3_0023_folding => ALLTNr_no_1_fwd_complex  (cytoplasm)

10372. ALLTNr_no_1_rvs_complex_formation
   PAS_chr1-3_0023_folding => ALLTNr_no_1_rvs_complex  (cytoplasm)

10373. ALPHNH_no_1_fwd_complex_formation
   PAS_chr4_0173_folding => ALPHNH_no_1_fwd_complex  (cytoplasm)

10374. AMID3_no_1_fwd_complex_formation
   PAS_chr3_0283_folding => AMID3_no_1_fwd_complex  (cytoplasm)

10375. ANPRT_no_1_fwd_complex_formation
   PAS_chr4_0294_folding => ANPRT_no_1_fwd_complex  (cytoplasm)

10376. ANS_no_1_fwd_complex_formation
   PAS_chr3_0962_folding => ANS_no_1_fwd_complex  (cytoplasm)

10377. ANS_no_2_fwd_complex_formation
   PAS_chr2-1_0158_folding => ANS_no_2_fwd_complex  (cytoplasm)

10378. ANS_no_3_fwd_complex_formation
   PAS_chr2-2_0075_folding => ANS_no_3_fwd_complex  (cytoplasm)

10379. ARGN_no_1_fwd_complex_formation
   PAS_chr2-2_0288_folding => ARGN_no_1_fwd_complex  (cytoplasm)

10380. ARGN_no_2_fwd_complex_formation
   PAS_chr4_0684_folding => ARGN_no_2_fwd_complex  (cytoplasm)

10381. ARGSL_no_1_fwd_complex_formation
   PAS_chr1-1_0389_folding => ARGSL_no_1_fwd_complex  (cytoplasm)

10382. ARGSL_no_1_rvs_complex_formation
   PAS_chr1-1_0389_folding => ARGSL_no_1_rvs_complex  (cytoplasm)

10383. ARGSSr_no_1_fwd_complex_formation
   PAS_chr3_0216_folding => ARGSSr_no_1_fwd_complex  (cytoplasm)

10384. ARGSSr_no_1_rvs_complex_formation
   PAS_chr3_0216_folding => ARGSSr_no_1_rvs_complex  (cytoplasm)

10385. ARGTRS_no_1_fwd_complex_formation
   PAS_chr3_0166_folding => ARGTRS_no_1_fwd_complex  (cytoplasm)

10386. ARGTRSm_no_1_fwd_complex_formation
   PAS_chr3_0166_folding => ARGTRSm_no_1_fwd_complex  (cytoplasm)

10387. ASADi_no_1_fwd_complex_formation
   PAS_chr3_0471_folding => ASADi_no_1_fwd_complex  (cytoplasm)

10388. ASNN_no_1_fwd_complex_formation
   PAS_chr3_0591_folding => ASNN_no_1_fwd_complex  (cytoplasm)

10389. ASNS1_no_1_fwd_complex_formation
   PAS_chr3_0675_folding => ASNS1_no_1_fwd_complex  (cytoplasm)

10390. ASNS1_no_2_fwd_complex_formation
   PAS_chr3_0199_folding => ASNS1_no_2_fwd_complex  (cytoplasm)

10391. ASNTRS_no_1_fwd_complex_formation
   PAS_chr1-1_0390_folding => ASNTRS_no_1_fwd_complex  (cytoplasm)

10392. ASPCT_no_1_fwd_complex_formation
   PAS_chr2-2_0142_folding => ASPCT_no_1_fwd_complex  (cytoplasm)

10393. ASPKi_no_1_fwd_complex_formation
   PAS_chr4_0150_folding => ASPKi_no_1_fwd_complex  (cytoplasm)

10394. ASPTA_no_1_fwd_complex_formation
   PAS_chr4_0974_folding => ASPTA_no_1_fwd_complex  (cytoplasm)

10395. ASPTA_no_1_rvs_complex_formation
   PAS_chr4_0974_folding => ASPTA_no_1_rvs_complex  (cytoplasm)

10396. ASPTAp_no_1_fwd_complex_formation
   PAS_chr4_0974_folding => ASPTAp_no_1_fwd_complex  (cytoplasm)

10397. ASPTAp_no_1_rvs_complex_formation
   PAS_chr4_0974_folding => ASPTAp_no_1_rvs_complex  (cytoplasm)

10398. ASPTRS_no_1_fwd_complex_formation
   PAS_chr1-4_0095_folding => ASPTRS_no_1_fwd_complex  (cytoplasm)

10399. ATPATF1_no_1_fwd_complex_formation
   PAS_chr1-1_0323_folding => ATPATF1_no_1_fwd_complex  (cytoplasm)

10400. ATPPRT_no_1_fwd_complex_formation
   PAS_chr1-4_0234_folding => ATPPRT_no_1_fwd_complex  (cytoplasm)

10401. BACCL_no_1_fwd_complex_formation
   PAS_chr3_0569_folding => BACCL_no_1_fwd_complex  (cytoplasm)

10402. BPNT_no_1_fwd_complex_formation
   PAS_chr2-1_0547_folding => BPNT_no_1_fwd_complex  (cytoplasm)

10403. C3STDH1_no_1_fwd_complex_formation
   PAS_chr1-4_0604_folding => C3STDH1_no_1_fwd_complex  (cytoplasm)

10404. C3STKR1_no_1_fwd_complex_formation
   PAS_chr2-1_0628_folding => C3STKR1_no_1_fwd_complex  (cytoplasm)

10405. CBPS_no_2_fwd_complex_formation
   PAS_chr2-2_0142_folding => CBPS_no_2_fwd_complex  (cytoplasm)

10406. CHOLK_no_1_fwd_complex_formation
   PAS_chr1-4_0390_folding => CHOLK_no_1_fwd_complex  (cytoplasm)

10407. CHORM_no_1_fwd_complex_formation
   PAS_chr4_0437_folding => CHORM_no_1_fwd_complex  (cytoplasm)

10408. CHORM_no_2_fwd_complex_formation
   PAS_chr4_0050_folding => CHORM_no_2_fwd_complex  (cytoplasm)

10409. CHORS_no_1_fwd_complex_formation
   PAS_chr2-1_0637_folding => CHORS_no_1_fwd_complex  (cytoplasm)

10410. CHRPL_no_1_fwd_complex_formation
   PAS_chr2-2_0075_folding => CHRPL_no_1_fwd_complex  (cytoplasm)

10411. CHRPL_no_2_fwd_complex_formation
   PAS_chr3_0962_folding => CHRPL_no_2_fwd_complex  (cytoplasm)

10412. CPPPGO_no_1_fwd_complex_formation
   PAS_chr3_0943_folding => CPPPGO_no_1_fwd_complex  (cytoplasm)

10413. CSNATr_no_1_fwd_complex_formation
   PAS_chr1-4_0074_folding => CSNATr_no_1_fwd_complex  (cytoplasm)

10414. CSNATr_no_1_rvs_complex_formation
   PAS_chr1-4_0074_folding => CSNATr_no_1_rvs_complex  (cytoplasm)

10415. CSNATr_no_2_fwd_complex_formation
   PAS_chr3_0761_folding => CSNATr_no_2_fwd_complex  (cytoplasm)

10416. CSNATr_no_2_rvs_complex_formation
   PAS_chr3_0761_folding => CSNATr_no_2_rvs_complex  (cytoplasm)

10417. CSND_no_1_fwd_complex_formation
   PAS_chr2-1_0047_folding => CSND_no_1_fwd_complex  (cytoplasm)

10418. CYSTGL_no_1_fwd_complex_formation
   PAS_chr1-4_0489_folding => CYSTGL_no_1_fwd_complex  (cytoplasm)

10419. CYSTL_no_1_fwd_complex_formation
   PAS_chr2-1_0358_folding => CYSTL_no_1_fwd_complex  (cytoplasm)

10420. CYSTS_no_1_fwd_complex_formation
   PAS_chr2-2_0137_folding => CYSTS_no_1_fwd_complex  (cytoplasm)

10421. CYTD_no_1_fwd_complex_formation
   PAS_chr3_0726_folding => CYTD_no_1_fwd_complex  (cytoplasm)

10422. CYTDK2_no_1_fwd_complex_formation
   PAS_chr2-1_0770_folding => CYTDK2_no_1_fwd_complex  (cytoplasm)

10423. CYTK1_no_1_fwd_complex_formation
   PAS_chr2-1_0543_folding => CYTK1_no_1_fwd_complex  (cytoplasm)

10424. CYTK1_no_1_rvs_complex_formation
   PAS_chr2-1_0543_folding => CYTK1_no_1_rvs_complex  (cytoplasm)

10425. CYTK2_no_1_fwd_complex_formation
   PAS_chr2-1_0543_folding => CYTK2_no_1_fwd_complex  (cytoplasm)

10426. CYTK2_no_1_rvs_complex_formation
   PAS_chr2-1_0543_folding => CYTK2_no_1_rvs_complex  (cytoplasm)

10427. DADK_no_1_fwd_complex_formation
   PAS_chr3_0257_folding => DADK_no_1_fwd_complex  (cytoplasm)

10428. DADK_no_1_rvs_complex_formation
   PAS_chr3_0257_folding => DADK_no_1_rvs_complex  (cytoplasm)

10429. DAGPYP_PP_no_3_fwd_complex_formation
   PAS_chr3_0512_folding => DAGPYP_PP_no_3_fwd_complex  (cytoplasm)

10430. DAGPYPer_PP_no_2_fwd_complex_formation
   PAS_chr3_0512_folding => DAGPYPer_PP_no_2_fwd_complex  (cytoplasm)

10431. DB4PS_no_1_fwd_complex_formation
   PAS_chr3_0167_folding => DB4PS_no_1_fwd_complex  (cytoplasm)

10432. DDPA_no_1_fwd_complex_formation
   PAS_chr1-4_0218_folding => DDPA_no_1_fwd_complex  (cytoplasm)

10433. DDPA_no_2_fwd_complex_formation
   PAS_chr3_0936_folding => DDPA_no_2_fwd_complex  (cytoplasm)

10434. DDPA_no_3_fwd_complex_formation
   PAS_chr2-1_0473_folding => DDPA_no_3_fwd_complex  (cytoplasm)

10435. DGK1_no_1_fwd_complex_formation
   PAS_chr2-2_0219_folding => DGK1_no_1_fwd_complex  (cytoplasm)

10436. DGK1_no_1_rvs_complex_formation
   PAS_chr2-2_0219_folding => DGK1_no_1_rvs_complex  (cytoplasm)

10437. DHAK_no_1_fwd_complex_formation
   PAS_chr3_0841_folding => DHAK_no_1_fwd_complex  (cytoplasm)

10438. DHFRi_no_1_fwd_complex_formation
   PAS_chr1-4_0697_folding => DHFRi_no_1_fwd_complex  (cytoplasm)

10439. DHFS_no_1_fwd_complex_formation
   PAS_chr1-4_0009_folding => DHFS_no_1_fwd_complex  (cytoplasm)

10440. DHFS_no_2_fwd_complex_formation
   PAS_chr4_0196_folding => DHFS_no_2_fwd_complex  (cytoplasm)

10441. DHNPAm_no_1_fwd_complex_formation
   PAS_chr2-2_0302_folding => DHNPAm_no_1_fwd_complex  (cytoplasm)

10442. DHORTS_no_1_fwd_complex_formation
   PAS_chr2-2_0142_folding => DHORTS_no_1_fwd_complex  (cytoplasm)

10443. DHORTS_no_1_rvs_complex_formation
   PAS_chr2-2_0142_folding => DHORTS_no_1_rvs_complex  (cytoplasm)

10444. DHORTS_no_2_fwd_complex_formation
   PAS_chr2-1_0593_folding => DHORTS_no_2_fwd_complex  (cytoplasm)

10445. DHORTS_no_2_rvs_complex_formation
   PAS_chr2-1_0593_folding => DHORTS_no_2_rvs_complex  (cytoplasm)

10446. DHQS_no_1_fwd_complex_formation
   PAS_chr3_0506_folding => DHQS_no_1_fwd_complex  (cytoplasm)

10447. DHQTi_no_1_fwd_complex_formation
   PAS_chr3_0506_folding => DHQTi_no_1_fwd_complex  (cytoplasm)

10448. DIPS_no_1_fwd_complex_formation
   PAS_chr2-1_0577_folding => DIPS_no_1_fwd_complex  (cytoplasm)

10449. DMATT_no_1_fwd_complex_formation
   PAS_chr1-4_0314_folding => DMATT_no_1_fwd_complex  (cytoplasm)

10450. DMATT_no_2_fwd_complex_formation
   PAS_chr3_1007_folding => DMATT_no_2_fwd_complex  (cytoplasm)

10451. DPMVD_no_1_fwd_complex_formation
   PAS_chr1-4_0003_folding => DPMVD_no_1_fwd_complex  (cytoplasm)

10452. DPR_no_1_fwd_complex_formation
   PAS_chr4_0968_folding => DPR_no_1_fwd_complex  (cytoplasm)

10453. DTMPK_no_1_fwd_complex_formation
   PAS_chr3_0262_folding => DTMPK_no_1_fwd_complex  (cytoplasm)

10454. DTMPK_no_1_rvs_complex_formation
   PAS_chr3_0262_folding => DTMPK_no_1_rvs_complex  (cytoplasm)

10455. DUTPDP_no_1_fwd_complex_formation
   PAS_chr3_1255_folding => DUTPDP_no_1_fwd_complex  (cytoplasm)

10456. DUTPDP_no_2_fwd_complex_formation
   PAS_chr2-1_0478_folding => DUTPDP_no_2_fwd_complex  (cytoplasm)

10457. ECOAH11p_no_2_fwd_complex_formation
   PAS_chr4_0338_folding => ECOAH11p_no_2_fwd_complex  (cytoplasm)

10458. ECOAH11p_no_2_rvs_complex_formation
   PAS_chr4_0338_folding => ECOAH11p_no_2_rvs_complex  (cytoplasm)

10459. ECOAH4p_no_2_fwd_complex_formation
   PAS_chr4_0338_folding => ECOAH4p_no_2_fwd_complex  (cytoplasm)

10460. ECOAH4p_no_2_rvs_complex_formation
   PAS_chr4_0338_folding => ECOAH4p_no_2_rvs_complex  (cytoplasm)

10461. ECOAH5p_no_2_fwd_complex_formation
   PAS_chr4_0338_folding => ECOAH5p_no_2_fwd_complex  (cytoplasm)

10462. ECOAH5p_no_2_rvs_complex_formation
   PAS_chr4_0338_folding => ECOAH5p_no_2_rvs_complex  (cytoplasm)

10463. ECOAH6p_no_2_fwd_complex_formation
   PAS_chr4_0338_folding => ECOAH6p_no_2_fwd_complex  (cytoplasm)

10464. ECOAH6p_no_2_rvs_complex_formation
   PAS_chr4_0338_folding => ECOAH6p_no_2_rvs_complex  (cytoplasm)

10465. ECOAH7p_no_2_fwd_complex_formation
   PAS_chr4_0338_folding => ECOAH7p_no_2_fwd_complex  (cytoplasm)

10466. ECOAH7p_no_2_rvs_complex_formation
   PAS_chr4_0338_folding => ECOAH7p_no_2_rvs_complex  (cytoplasm)

10467. ECOAH8p_no_2_fwd_complex_formation
   PAS_chr4_0338_folding => ECOAH8p_no_2_fwd_complex  (cytoplasm)

10468. ECOAH8p_no_2_rvs_complex_formation
   PAS_chr4_0338_folding => ECOAH8p_no_2_rvs_complex  (cytoplasm)

10469. EHGLAT_no_2_fwd_complex_formation
   PAS_chr4_0974_folding => EHGLAT_no_2_fwd_complex  (cytoplasm)

10470. ENO_no_1_fwd_complex_formation
   PAS_chr3_0082_folding => ENO_no_1_fwd_complex  (cytoplasm)

10471. ENO_no_1_rvs_complex_formation
   PAS_chr3_0082_folding => ENO_no_1_rvs_complex  (cytoplasm)

10472. ETHAK_no_1_fwd_complex_formation
   PAS_chr1-4_0390_folding => ETHAK_no_1_fwd_complex  (cytoplasm)

10473. FACOAL160_no_1_fwd_complex_formation
   PAS_chr2-1_0785_folding => FACOAL160_no_1_fwd_complex  (cytoplasm)